143387.63 (emmamglass/PATHGENN): Monoterpenoid biosynthesis
Organism: Fusobacterium necrophorum subsp. funduliforme
3 reactions and 1 gene.
The model file names no subsystems; reactions are grouped by the subsystem or pathway that their identifiers have in BiGG, VMH, KEGG or MetaCyc, so a group may be only a fragment of its pathway.

1. (-)-Limonene,NADPH:oxygen oxidoreductase (6-hydroxylating), EC 1.14.13.48
   NADPH + O2 + Limonene + H+ -> (-)-trans-Carveol + NADP + H2O  (cytosol)
   Genes: ag:AAC25032

2. Carveol Dehydrogenase, EC 1.1.1.243
   NADP + (-)-trans-Carveol <-> Carvol + NADPH + H+  (cytosol)
   Genes: ag:AAC25032

3. (-)-Limonene,NADPH:oxygen oxidoreductase (7-hydroxylating), EC 1.14.13.49
   NADPH + O2 + H+ + Limonene -> Perillyl alcohol + H2O + NADP  (cytosol)
   Genes: ag:AAC25032